AGORA2 Bacillus cereus BAG2X1 1: Glycerophospholipid metabolism (part 1 of 2)
Organism: Bacillus cereus BAG2X1 1
200 reactions and 81 genes.

1. 14-methyl-hexa-decanoyl-ACP[acyl-carrier-protein] transferase, EC 2.3.1.180
   14-methyl-hexa-decanoyl-ACP + CoA <=> acyl carrier protein + fa12coa,Anteiso-C17:0 CoA Anteisoheptadecanoyl-CoA  (cytosol)
   Genes: ICU_RS07770 or WP_000516960.1

2. 2-methylbutanoyl-CoA[acyl-carrier-protein] transferase, EC 2.3.1.180
   2-methylbutanoyl-CoA(4-) + acyl carrier protein <=> 2-methylbutanoyl-ACP,2-methylbutyryl-ACP + CoA  (cytosol)
   Genes: WP_000516960.1 or ICU_RS07770

3. 12-methyl-tetra-decanoyl-ACP[acyl-carrier-protein] transferase, EC 2.3.1.180
   12-methyl-tetra-decanoyl-ACP + CoA <=> acyl carrier protein + fa4coa,Anteiso-C15:0 CoA Anteisopentadecanoyl-CoA  (cytosol)
   Genes: ICU_RS07770 or WP_000516960.1

4. 2-methylpropionyl-CoA[acyl-carrier-protein] transferase, EC 2.3.1.180
   acyl carrier protein + isobutyryl-CoA(4-) <=> 2-methylpropionyl-ACP,isobutyryl-ACP + CoA  (cytosol)
   Genes: ICU_RS07770 or WP_000516960.1

5. 14-methyl-pentadecanoyl-ACP[acyl-carrier-protein] transferase, EC 2.3.1.180
   14-methyl-pentadecanoyl-ACP + CoA <=> acyl carrier protein + fa6coa,Iso-C16:0 CoA Isohexadecanoyl-CoA  (cytosol)
   Genes: ICU_RS07770 or WP_000516960.1

6. 15-methyl-hexa-decanoyl-ACP[acyl-carrier-protein] transferase, EC 2.3.1.180
   15-methyl-hexa-decanoyl-ACP + CoA <=> acyl carrier protein + fa11coa, Iso-C17:0 CoA Isoheptadecanoyl-CoA  (cytosol)
   Genes: WP_000516960.1 or ICU_RS07770

7. 13-methyl-tetra-decanoyl-ACP[acyl-carrier-protein] transferase, EC 2.3.1.180
   13-methyl-tetra-decanoyl-ACP + CoA <=> acyl carrier protein + fa3coa,Iso-C15:0 CoA Isopentadecanoyl-CoA  (cytosol)
   Genes: ICU_RS07770 or WP_000516960.1

8. 12-methyl-tridecanoyl-ACP[acyl-carrier-protein] transferase, EC 2.3.1.180
   12-methyl-tridecanoyl-ACP + CoA <=> acyl carrier protein + fa1coa,Iso-C14:0 CoA Isotetradecanoyl-CoA  (cytosol)
   Genes: ICU_RS07770 or WP_000516960.1

9. 3-methylbutanoyl-CoA[acyl-carrier-protein] transferase, EC 2.3.1.180
   acyl carrier protein + Isovaleryl-CoA <=> 3-methylbutanoyl-ACP,isovaleryl-ACP + CoA  (cytosol)
   Genes: WP_000516960.1 or ICU_RS07770

10. hexadecanoyl-ACP[acyl-carrier-protein] transferase, EC 2.3.1.180
   CoA + Palmitoyl-ACP (n-C16:0ACP) <=> acyl carrier protein + Palmitoyl-CoA (n-C16:0CoA)  (cytosol)
   Genes: ICU_RS07770 or WP_000516960.1

11. stearyl-ACP[acyl-carrier-protein] transferase, EC 2.3.1.180
   CoA + Octadecanoyl-ACP (n-C18:0ACP) <=> acyl carrier protein + Stearoyl-CoA (n-C18:0CoA)  (cytosol)
   Genes: ICU_RS07770 or WP_000516960.1

12. tetradecanoyl-ACP[acyl-carrier-protein] transferase, EC 2.3.1.180
   CoA + Myristoyl-ACP (n-C14:0ACP) <=> acyl carrier protein + Tetradecanoyl-CoA (n-C14:0CoA)  (cytosol)
   Genes: ICU_RS07770 or WP_000516960.1

13. myristoyl-1-acylglycerol-3-phosphate O-acyltransferase, EC 2.3.1.51
   1-tetradecanoyl-sn-glycerol 3-phosphate + Tetradecanoyl-CoA (n-C14:0CoA) => CoA + 1,2-ditetradecanoyl-sn-glycerol 3-phosphate  (cytosol)
   Genes: WP_000616599.1 or ICU_RS13955 or ICU_RS22745 or WP_000277784.1

14. CDP-diacylglycerol synthetase (n-C14:0), EC 2.7.7.41
   CTP + H+ + 1,2-ditetradecanoyl-sn-glycerol 3-phosphate => CDP-1,2-ditetradecanoylglycerol + Diphosphate  (cytosol)
   Genes: WP_000813587.1 or ICU_RS07920

15. Phosphatidylglycerol synthase (n-C14:0), EC 2.7.8.5
   CDP-1,2-ditetradecanoylglycerol + Glycerol 3-phosphate => CMP + H+ + Phosphatidylglycerophosphate (ditetradecanoyl, n-C14:0)  (cytosol)
   Genes: WP_001052966.1 or ICU_RS08130

16. phosphatidylglycerol phosphate phosphatase (n-C14:0), EC 3.1.3.27
   H2O + Phosphatidylglycerophosphate (ditetradecanoyl, n-C14:0) => Phosphatidylglycerol (ditetradecanoyl, n-C14:0) + phosphate  (cytosol)
   Genes: WP_000665103.1 or (ICU_RS17820 or ICU_RS13695 or ICU_RS03420)

17. myristoyl-cardiolipin synthase, EC 2.7.8.-
   2 Phosphatidylglycerol (ditetradecanoyl, n-C14:0) <=> cardiolipin (tetratetradecanoyl, n-C14:0) + Glycerol  (cytosol)
   Genes: ICU_RS15635 or ICU_RS18240 or ICU_RS00775 or ICU_RS14510 or ICU_RS18950 or ICU_RS20785

18. palmitoyl-cardiolipin synthase, EC 2.7.8.-
   2 Phosphatidylglycerol (dihexadecanoyl, n-C16:0) <=> cardiolipin (tetrahexadecanoyl, n-C16:0) + Glycerol  (cytosol)
   Genes: ICU_RS18950 or ICU_RS14510 or ICU_RS20785 or ICU_RS15635 or ICU_RS18240 or ICU_RS00775

19. stearoyl-cardiolipin synthase, EC 2.7.8.-
   2 Phosphatidylglycerol (dioctadecanoyl, n-C18:0) <=> cardiolipin (tetraoctadecanoyl, n-C18:0) + Glycerol  (cytosol)
   Genes: ICU_RS18240 or ICU_RS00775 or ICU_RS15635 or ICU_RS20785 or ICU_RS18950 or ICU_RS14510

20. anteisopentadecanoyl-cardiolipin synthase, EC 2.7.8.-
   2 Phosphatidylglycerol (12-methyl-tetradecanoyl, anteiso-C15) <=> cardiolipin (12-methyl-tetradecanoyl, anteiso-C15) + Glycerol  (cytosol)
   Genes: ICU_RS20785 or ICU_RS18950 or ICU_RS14510 or ICU_RS00775 or ICU_RS18240 or ICU_RS15635

21. anteisoheptadecanoyl-cardiolipin synthase, EC 2.7.8.-
   2 Phosphatidylglycerol (14-methyl-hexadecanoyl, anteiso-C17) <=> cardiolipin (14-methyl-hexadecanoyl, anteiso-C17) + Glycerol  (cytosol)
   Genes: ICU_RS18240 or ICU_RS00775 or ICU_RS15635 or ICU_RS20785 or ICU_RS18950 or ICU_RS14510

22. isotetradecanoyl-cardiolipin synthase, EC 2.7.8.-
   2 Phosphatidylglycerol (12-methyltridecanoyl, iso-C14) <=> cardiolipin (12-methyl-tridecanoyl, iso-C14) + Glycerol  (cytosol)
   Genes: ICU_RS15635 or ICU_RS00775 or ICU_RS18240 or ICU_RS18950 or ICU_RS14510 or ICU_RS20785

23. isopentadecanoyl-cardiolipin synthase, EC 2.7.8.-
   2 Phosphatidylglycerol (13-methyltetradecanoyl, iso-C15) <=> cardiolipin (13-methyl-tetradecanoyl, iso-C15) + Glycerol  (cytosol)
   Genes: ICU_RS15635 or ICU_RS00775 or ICU_RS18240 or ICU_RS14510 or ICU_RS18950 or ICU_RS20785

24. isohexadecanoyl-cardiolipin synthase, EC 2.7.8.-
   2 Phosphatidylglycerol (14-methylpentadecanoyl, iso-C16) <=> cardiolipin (14-methyl-pentadecanoyl, iso-C16) + Glycerol  (cytosol)
   Genes: ICU_RS14510 or ICU_RS18950 or ICU_RS20785 or ICU_RS15635 or ICU_RS00775 or ICU_RS18240

25. isoheptadecanoyl-cardiolipin synthase, EC 2.7.8.-
   2 Phosphatidylglycerol (15-methyl-hexadecanoyl, iso-C17) <=> cardiolipin (15-methyl-hexadecanoyl, iso-C17) + Glycerol  (cytosol)
   Genes: ICU_RS18950 or ICU_RS14510 or ICU_RS20785 or ICU_RS15635 or ICU_RS00775 or ICU_RS18240

26. Glycerol Kinase, EC 2.7.1.30
   ATP + Glycerol => ADP + Glycerol 3-phosphate + H+  (cytosol)
   Genes: WP_000759985.1 or ICU_RS18905

27. glycerol-3-phosphate acyltransferase (C12:0), EC 2.3.1.15
   Dodecanoyl-ACP (n-C12:0ACP) + Glycerol 3-phosphate => 1-acyl-sn-glycerol 3-phosphate(2-) + acyl carrier protein  (cytosol)
   Genes: (WP_000610881.1 or WP_000587637.1) or (ICU_RS08880 and ICU_RS07765)

28. 1-tetradecanoyl-sn-glycerol 3-phosphate O-acyltransferase (n-C12:0), EC 2.3.1.51
   1-acyl-sn-glycerol 3-phosphate(2-) + Dodecanoyl-ACP (n-C12:0ACP) => acyl carrier protein + 1,2-didodecanoyl-sn-glycerol 3-phosphate  (cytosol)
   Genes: WP_000616599.1 or WP_000277784.1 or ICU_RS22745 or ICU_RS13955

29. CDP-diacylglycerol synthetase (n-C12:0), EC 2.7.7.41
   CTP + H+ + 1,2-didodecanoyl-sn-glycerol 3-phosphate => CDP-1,2-didodecanoylglycerol + Diphosphate  (cytosol)
   Genes: ICU_RS07920 or WP_000813587.1

30. Phosphatidylglycerol synthase (n-C12:0), EC 2.7.8.5
   CDP-1,2-didodecanoylglycerol + Glycerol 3-phosphate => CMP + H+ + Phosphatidylglycerophosphate (didodecanoyl, n-C12:0)  (cytosol)
   Genes: ICU_RS08130 or WP_001052966.1

31. phosphatidylglycerol phosphate phosphatase (n-C14:0), EC 3.1.3.27
   H2O + Phosphatidylglycerophosphate (didodecanoyl, n-C12:0) => Phosphatidylglycerol (didodecanoyl, n-C12:0) + phosphate  (cytosol)
   Genes: WP_000665103.1 or (ICU_RS17820 or ICU_RS03420 or ICU_RS13695)

32. Phosphatidylserine syntase (n-C12:0), EC 2.7.8.8
   CDP-1,2-didodecanoylglycerol + L-serine => CMP + H+ + phosphatidylserine (didodecanoyl, n-C12:0)  (cytosol)
   Genes: WP_033658029.1 or ICU_RS15375 or WP_000483167.1 or ICU_RS19250 or ICU_RS17160 or WP_000285428.1

33. Phosphatidylserine decarboxylase (n-C12:0), EC 4.1.1.65
   H+ + phosphatidylserine (didodecanoyl, n-C12:0) => CO2 + phosphatidylethanolamine (didodecanoyl, n-C12:0)  (cytosol)
   Genes: ICU_RS05355 or WP_001254981.1

34. Lysophospholipase L1 (2-acylglycerophosphotidate, n-C12:0), EC 3.1.1.5
   1-acyl-sn-glycerol 3-phosphate(2-) + H2O => laurate + Glycerol 3-phosphate + H+  (cytosol)
   Genes: ICU_RS15410 or ICU_RS03430

35. glycerol-3-phosphate acyltransferase (C14:0), EC 2.3.1.15
   Glycerol 3-phosphate + Myristoyl-ACP (n-C14:0ACP) => 1-tetradecanoyl-sn-glycerol 3-phosphate + acyl carrier protein  (cytosol)
   Genes: (WP_000610881.1 or WP_000587637.1) or (ICU_RS08880 and ICU_RS07765)

36. 1-tetradecanoyl-sn-glycerol 3-phosphate O-acyltransferase (n-C14:0), EC 2.3.1.51
   1-tetradecanoyl-sn-glycerol 3-phosphate + Myristoyl-ACP (n-C14:0ACP) => acyl carrier protein + 1,2-ditetradecanoyl-sn-glycerol 3-phosphate  (cytosol)
   Genes: ICU_RS22745 or ICU_RS13955 or WP_000277784.1 or WP_000616599.1

37. Lysophospholipase L1 (2-acylglycerophosphotidate, n-C14:0), EC 3.1.1.5
   1-tetradecanoyl-sn-glycerol 3-phosphate + H2O => Glycerol 3-phosphate + H+ + tetradecanoate (n-C14:0)  (cytosol)
   Genes: ICU_RS03430 or ICU_RS15410

38. glycerol-3-phosphate acyltransferase (C14:1), EC 2.3.1.15
   Glycerol 3-phosphate + cis-tetradec-7-enoyl-[acyl-carrier protein] (n-C14:1) => 1-tetradec-7-enoyl-sn-glycerol 3-phosphate + acyl carrier protein  (cytosol)
   Genes: (WP_000610881.1 or WP_000587637.1) or (ICU_RS08880 and ICU_RS07765)

39. 1-tetradec-7-enoyl-sn-glycerol 3-phosphate O-acyltransferase (n-C14:1), EC 2.3.1.51
   1-tetradec-7-enoyl-sn-glycerol 3-phosphate + cis-tetradec-7-enoyl-[acyl-carrier protein] (n-C14:1) => acyl carrier protein + 1,2-ditetradec-7-enoyl-sn-glycerol 3-phosphate  (cytosol)
   Genes: WP_000616599.1 or WP_000277784.1 or ICU_RS13955 or ICU_RS22745

40. CDP-diacylglycerol synthetase (n-C14:1), EC 2.7.7.41
   CTP + H+ + 1,2-ditetradec-7-enoyl-sn-glycerol 3-phosphate => CDP-1,2-ditetradec-7-enoylglycerol + Diphosphate  (cytosol)
   Genes: WP_000813587.1 or ICU_RS07920

41. Phosphatidylglycerol synthase (n-C14:1), EC 2.7.8.5
   CDP-1,2-ditetradec-7-enoylglycerol + Glycerol 3-phosphate => CMP + H+ + Phosphatidylglycerophosphate (ditetradec-7-enoyl, n-C14:1)  (cytosol)
   Genes: ICU_RS08130 or WP_001052966.1

42. phosphatidylglycerol phosphate phosphatase (n-C14:1), EC 3.1.3.27
   H2O + Phosphatidylglycerophosphate (ditetradec-7-enoyl, n-C14:1) => Phosphatidylglycerol (ditetradec-7-enoyl, n-C14:1) + phosphate  (cytosol)
   Genes: WP_000665103.1 or (ICU_RS17820 or ICU_RS03420 or ICU_RS13695)

43. Phosphatidylserine syntase (n-C14:1), EC 2.7.8.8
   CDP-1,2-ditetradec-7-enoylglycerol + L-serine => CMP + H+ + phosphatidylserine (ditetradec-7-enoyl, n-C14:1)  (cytosol)
   Genes: ICU_RS17160 or WP_000285428.1 or WP_033658029.1 or WP_000483167.1 or ICU_RS15375 or ICU_RS19250

44. Phosphatidylserine decarboxylase (n-C14:1), EC 4.1.1.65
   H+ + phosphatidylserine (ditetradec-7-enoyl, n-C14:1) => CO2 + phosphatidylethanolamine (ditetradec-7-enoyl, n-C14:1)  (cytosol)
   Genes: ICU_RS05355 or WP_001254981.1

45. Lysophospholipase L1 (2-acylglycerophosphotidate, n-C14:1), EC 3.1.1.5
   1-tetradec-7-enoyl-sn-glycerol 3-phosphate + H2O => Glycerol 3-phosphate + H+ + tetradecenoate (n-C14:1)  (cytosol)
   Genes: ICU_RS03430 or ICU_RS15410

46. glycerol-3-phosphate acyltransferase (C16:0), EC 2.3.1.15
   Glycerol 3-phosphate + Palmitoyl-ACP (n-C16:0ACP) => 1-hexadecanoyl-sn-glycerol 3-phosphate + acyl carrier protein  (cytosol)
   Genes: (WP_000610881.1 or WP_000587637.1) or (ICU_RS07765 and ICU_RS08880)

47. palmitoyl-1-acylglycerol-3-phosphate O-acyltransferase, EC 2.3.1.51
   1-hexadecanoyl-sn-glycerol 3-phosphate + Palmitoyl-CoA (n-C16:0CoA) => CoA + 1,2-dihexadecanoyl-sn-glycerol 3-phosphate  (cytosol)
   Genes: WP_000616599.1 or ICU_RS13955 or ICU_RS22745 or WP_000277784.1

48. CDP-diacylglycerol synthetase (n-C16:0), EC 2.7.7.41
   CTP + H+ + 1,2-dihexadecanoyl-sn-glycerol 3-phosphate => CDP-1,2-dihexadecanoylglycerol + Diphosphate  (cytosol)
   Genes: ICU_RS07920 or WP_000813587.1

49. Phosphatidylglycerol synthase (n-C16:0), EC 2.7.8.5
   CDP-1,2-dihexadecanoylglycerol + Glycerol 3-phosphate => CMP + H+ + Phosphatidylglycerophosphate (dihexadecanoyl, n-C16:0)  (cytosol)
   Genes: ICU_RS08130 or WP_001052966.1

50. phosphatidylglycerol phosphate phosphatase (n-C16:0), EC 3.1.3.27
   H2O + Phosphatidylglycerophosphate (dihexadecanoyl, n-C16:0) => Phosphatidylglycerol (dihexadecanoyl, n-C16:0) + phosphate  (cytosol)
   Genes: WP_000665103.1 or (ICU_RS03420 or ICU_RS13695 or ICU_RS17820)

51. Phosphatidylserine syntase (n-C16:0), EC 2.7.8.8
   CDP-1,2-dihexadecanoylglycerol + L-serine => CMP + H+ + phosphatidylserine (dihexadecanoyl, n-C16:0)  (cytosol)
   Genes: ICU_RS17160 or WP_000285428.1 or WP_000483167.1 or ICU_RS15375 or WP_033658029.1 or ICU_RS19250

52. Phosphatidylserine decarboxylase (n-C16:0), EC 4.1.1.65
   H+ + phosphatidylserine (dihexadecanoyl, n-C16:0) => CO2 + phosphatidylethanolamine (dihexadecanoyl, n-C16:0)  (cytosol)
   Genes: ICU_RS05355 or WP_001254981.1

53. 1-hexadecanoyl-sn-glycerol 3-phosphate O-acyltransferase (n-C16:0), EC 2.3.1.51
   1-hexadecanoyl-sn-glycerol 3-phosphate + Palmitoyl-ACP (n-C16:0ACP) => acyl carrier protein + 1,2-dihexadecanoyl-sn-glycerol 3-phosphate  (cytosol)
   Genes: WP_000616599.1 or ICU_RS22745 or ICU_RS13955 or WP_000277784.1

54. Lysophospholipase L1 (2-acylglycerophosphotidate, n-C16:0), EC 3.1.1.5
   1-hexadecanoyl-sn-glycerol 3-phosphate + H2O => Glycerol 3-phosphate + H+ + Hexadecanoate (n-C16:0)  (cytosol)
   Genes: ICU_RS15410 or ICU_RS03430

55. glycerol-3-phosphate acyltransferase (C16:1), EC 2.3.1.15
   Glycerol 3-phosphate + cis-hexadec-9-enoyl-[acyl-carrier protein] (n-C16:1) => 1-hexadec-9-enoyl-sn-glycerol 3-phosphate + acyl carrier protein  (cytosol)
   Genes: (WP_000587637.1 or WP_000610881.1) or (ICU_RS08880 and ICU_RS07765)

56. 1-hexadec-7-enoyl-sn-glycerol 3-phosphate O-acyltransferase (n-C16:1), EC 2.3.1.51
   1-hexadec-9-enoyl-sn-glycerol 3-phosphate + cis-hexadec-9-enoyl-[acyl-carrier protein] (n-C16:1) => acyl carrier protein + 1,2-dihexadec-9-enoyl-sn-glycerol 3-phosphate  (cytosol)
   Genes: ICU_RS13955 or ICU_RS22745 or WP_000277784.1 or WP_000616599.1

57. CDP-diacylglycerol synthetase (n-C16:1), EC 2.7.7.41
   CTP + H+ + 1,2-dihexadec-9-enoyl-sn-glycerol 3-phosphate => CDP-1,2-dihexadec-9-enoylglycerol + Diphosphate  (cytosol)
   Genes: WP_000813587.1 or ICU_RS07920

58. Phosphatidylglycerol synthase (n-C16:1), EC 2.7.8.5
   CDP-1,2-dihexadec-9-enoylglycerol + Glycerol 3-phosphate => CMP + H+ + Phosphatidylglycerophosphate (dihexadec-9-enoyl, n-C16:1)  (cytosol)
   Genes: ICU_RS08130 or WP_001052966.1

59. phosphatidylglycerol phosphate phosphatase (n-C16:1), EC 3.1.3.27
   H2O + Phosphatidylglycerophosphate (dihexadec-9-enoyl, n-C16:1) => Phosphatidylglycerol (dihexadec-9-enoyl, n-C16:1) + phosphate  (cytosol)
   Genes: WP_000665103.1 or (ICU_RS13695 or ICU_RS03420 or ICU_RS17820)

60. Phosphatidylserine syntase (n-C16:1), EC 2.7.8.8
   CDP-1,2-dihexadec-9-enoylglycerol + L-serine => CMP + H+ + phosphatidylserine (dihexadec-9-enoyl, n-C16:1)  (cytosol)
   Genes: ICU_RS17160 or WP_000285428.1 or WP_000483167.1 or ICU_RS15375 or WP_033658029.1 or ICU_RS19250

61. Phosphatidylserine decarboxylase (n-C16:1), EC 4.1.1.65
   H+ + phosphatidylserine (dihexadec-9-enoyl, n-C16:1) => CO2 + phosphatidylethanolamine (dihexadec-9enoyl, n-C16:1)  (cytosol)
   Genes: WP_001254981.1 or ICU_RS05355

62. Lysophospholipase L1 (2-acylglycerophosphotidate, n-C16:1), EC 3.1.1.5
   1-hexadec-9-enoyl-sn-glycerol 3-phosphate + H2O => Glycerol 3-phosphate + H+ + Hexadecenoate (n-C16:1)  (cytosol)
   Genes: ICU_RS15410 or ICU_RS03430

63. glycerol-3-phosphate acyltransferase (C18:0), EC 2.3.1.15
   Glycerol 3-phosphate + Octadecanoyl-ACP (n-C18:0ACP) => 1-octadecanoyl-sn-glycerol 3-phosphate + acyl carrier protein  (cytosol)
   Genes: (WP_000610881.1 or WP_000587637.1) or (ICU_RS08880 and ICU_RS07765)

64. stearoyl-1-acylglycerol-3-phosphate O-acyltransferase, EC 2.3.1.51
   1-octadecanoyl-sn-glycerol 3-phosphate + Stearoyl-CoA (n-C18:0CoA) => CoA + 1,2-dioctadecanoyl-sn-glycerol 3-phosphate  (cytosol)
   Genes: WP_000616599.1 or ICU_RS22745 or ICU_RS13955 or WP_000277784.1

65. CDP-diacylglycerol synthetase (n-C18:0), EC 2.7.7.41
   CTP + H+ + 1,2-dioctadecanoyl-sn-glycerol 3-phosphate => CDP-1,2-dioctadecanoylglycerol + Diphosphate  (cytosol)
   Genes: ICU_RS07920 or WP_000813587.1

66. Phosphatidylglycerol synthase (n-C18:0), EC 2.7.8.5
   CDP-1,2-dioctadecanoylglycerol + Glycerol 3-phosphate => CMP + H+ + Phosphatidylglycerophosphate (dioctadecanoyl, n-C18:0)  (cytosol)
   Genes: WP_001052966.1 or ICU_RS08130

67. phosphatidylglycerol phosphate phosphatase (n-C18:0), EC 3.1.3.27
   H2O + Phosphatidylglycerophosphate (dioctadecanoyl, n-C18:0) => Phosphatidylglycerol (dioctadecanoyl, n-C18:0) + phosphate  (cytosol)
   Genes: WP_000665103.1 or (ICU_RS17820 or ICU_RS03420 or ICU_RS13695)

68. Phosphatidylserine syntase (n-C18:0), EC 2.7.8.8
   CDP-1,2-dioctadecanoylglycerol + L-serine => CMP + H+ + phosphatidylserine (dioctadecanoyl, n-C18:0)  (cytosol)
   Genes: ICU_RS19250 or WP_000483167.1 or ICU_RS15375 or WP_033658029.1 or WP_000285428.1 or ICU_RS17160

69. Phosphatidylserine decarboxylase (n-C18:0), EC 4.1.1.65
   H+ + phosphatidylserine (dioctadecanoyl, n-C18:0) => CO2 + phosphatidylethanolamine (dioctadecanoyl, n-C18:0)  (cytosol)
   Genes: WP_001254981.1 or ICU_RS05355

70. Phosphatidate phosphatase (n-C18:0), EC 3.1.3.4
   H2O + 1,2-dioctadecanoyl-sn-glycerol 3-phosphate => 1,2-Diacyl-sn-glycerol (dioctadecanoyl, n-C18:0) + phosphate  (cytosol)

71. diacylglycerol kinase (n-C18:0), EC 2.7.1.107
   1,2-Diacyl-sn-glycerol (dioctadecanoyl, n-C18:0) + ATP => ADP + H+ + 1,2-dioctadecanoyl-sn-glycerol 3-phosphate  (cytosol)
   Genes: WP_000977669.1 or WP_000085759.1 or ICU_RS05535 or WP_000715470.1

72. 1-octadecanoyl-sn-glycerol 3-phosphate O-acyltransferase (n-C18:0), EC 2.3.1.51
   1-octadecanoyl-sn-glycerol 3-phosphate + Octadecanoyl-ACP (n-C18:0ACP) => acyl carrier protein + 1,2-dioctadecanoyl-sn-glycerol 3-phosphate  (cytosol)
   Genes: ICU_RS22745 or ICU_RS13955 or WP_000277784.1 or WP_000616599.1

73. Lysophospholipase L1 (2-acylglycerophosphotidate, n-C18:0), EC 3.1.1.5
   1-octadecanoyl-sn-glycerol 3-phosphate + H2O => Glycerol 3-phosphate + H+ + octadecanoate (n-C18:0)  (cytosol)
   Genes: ICU_RS03430 or ICU_RS15410

74. glycerol-3-phosphate acyltransferase (C18:1), EC 2.3.1.15
   Glycerol 3-phosphate + cis-octadec-11-enoyl-[acyl-carrier protein] (n-C18:1) => 1-octadec-11-enoyl-sn-glycerol 3-phosphate + acyl carrier protein  (cytosol)
   Genes: (WP_000587637.1 or WP_000610881.1) or (ICU_RS07765 and ICU_RS08880)

75. 1-octadec-7-enoyl-sn-glycerol 3-phosphate O-acyltransferase (n-C18:1), EC 2.3.1.51
   1-octadec-11-enoyl-sn-glycerol 3-phosphate + cis-octadec-11-enoyl-[acyl-carrier protein] (n-C18:1) => acyl carrier protein + 1,2-dioctadec-11-enoyl-sn-glycerol 3-phosphate  (cytosol)
   Genes: ICU_RS22745 or ICU_RS13955 or WP_000277784.1 or WP_000616599.1

76. CDP-diacylglycerol synthetase (n-C18:1), EC 2.7.7.41
   CTP + H+ + 1,2-dioctadec-11-enoyl-sn-glycerol 3-phosphate => CDP-1,2-dioctadec-11-enoylglycerol + Diphosphate  (cytosol)
   Genes: ICU_RS07920 or WP_000813587.1

77. Phosphatidylglycerol synthase (n-C18:1), EC 2.7.8.5
   CDP-1,2-dioctadec-11-enoylglycerol + Glycerol 3-phosphate => CMP + H+ + Phosphatidylglycerophosphate (dioctadec-11-enoyl, n-C18:1)  (cytosol)
   Genes: ICU_RS08130 or WP_001052966.1

78. phosphatidylglycerol phosphate phosphatase (n-C18:1), EC 3.1.3.27
   H2O + Phosphatidylglycerophosphate (dioctadec-11-enoyl, n-C18:1) => Phosphatidylglycerol (dioctadec-11-enoyl, n-C18:1) + phosphate  (cytosol)
   Genes: WP_000665103.1 or (ICU_RS17820 or ICU_RS03420 or ICU_RS13695)

79. Phosphatidylserine syntase (n-C18:1), EC 2.7.8.8
   CDP-1,2-dioctadec-11-enoylglycerol + L-serine => CMP + H+ + phosphatidylserine (dioctadec-11-enoyl, n-C18:1)  (cytosol)
   Genes: ICU_RS17160 or WP_000285428.1 or WP_033658029.1 or WP_000483167.1 or ICU_RS15375 or ICU_RS19250

80. Phosphatidylserine decarboxylase (n-C18:1), EC 4.1.1.65
   H+ + phosphatidylserine (dioctadec-11-enoyl, n-C18:1) => CO2 + phosphatidylethanolamine (dioctadec-11-enoyl, n-C18:1)  (cytosol)
   Genes: WP_001254981.1 or ICU_RS05355

81. Lysophospholipase L1 (2-acylglycerophosphotidate, n-C18:1), EC 3.1.1.5
   1-octadec-11-enoyl-sn-glycerol 3-phosphate + H2O => Glycerol 3-phosphate + H+ + octadecenoate (n-C18:1)  (cytosol)
   Genes: ICU_RS15410 or ICU_RS03430

82. anteisopentadecanoyl-glycerol-3-phosphate O-acyltransferase, EC 2.3.1.15
   fa4coa,Anteiso-C15:0 CoA Anteisopentadecanoyl-CoA + Glycerol 3-phosphate + H+ => 1-anteisopentadecanoyl-sn-glycerol 3-phosphate (12-methyl-tetradecanoyl, anteiso-C15) + CoA  (cytosol)
   Genes: (WP_000610881.1 or WP_000587637.1) or (ICU_RS08880 and ICU_RS07765)

83. anteisopentadecanoyl-1-acylglycerol-3-phosphate O-acyltransferase, EC 2.3.1.51
   1-anteisopentadecanoyl-sn-glycerol 3-phosphate (12-methyl-tetradecanoyl, anteiso-C15) + fa4coa,Anteiso-C15:0 CoA Anteisopentadecanoyl-CoA => CoA + H+ + 1,2-dianteisopentadecanoyl-sn-glycerol 3-phosphate (12-methyl-tetradecanoyl, anteiso-C15)  (cytosol)
   Genes: WP_000616599.1 or ICU_RS22745 or ICU_RS13955 or WP_000277784.1

84. anteisopentadecanoyl-phosphatidate cytidylyltransferase, EC 2.7.7.41
   CTP + H+ + 1,2-dianteisopentadecanoyl-sn-glycerol 3-phosphate (12-methyl-tetradecanoyl, anteiso-C15) => CDP-1,2-dianteisopentadecanoylglycerol (12-methyl-tetradecanoyl, anteiso-C15) + Diphosphate  (cytosol)
   Genes: WP_000813587.1 or ICU_RS07920

85. anteisopentadecanoyl-CDPdiacylglycerolsn-glycerol-3-phosphate 3-phosphatidyltransferase, EC 2.7.8.5
   CDP-1,2-dianteisopentadecanoylglycerol (12-methyl-tetradecanoyl, anteiso-C15) + Glycerol 3-phosphate => CMP + H+ + Phosphatidylglycerophosphate (12-methyl-tetradecanoyl, anteiso-C15)  (cytosol)
   Genes: ICU_RS08130 or WP_001052966.1

86. anteisopentadecanoyl-Phosphatidylglycerophosphate phosphohydrolase, EC 3.1.3.27
   H2O + Phosphatidylglycerophosphate (12-methyl-tetradecanoyl, anteiso-C15) => Phosphatidylglycerol (12-methyl-tetradecanoyl, anteiso-C15) + phosphate  (cytosol)
   Genes: WP_000665103.1 or (ICU_RS17820 or ICU_RS13695 or ICU_RS03420)

87. anteisopentadecanoyl-CDPdiacylglycerol-serine O-phosphatidyltransferase, EC 2.7.8.8
   CDP-1,2-dianteisopentadecanoylglycerol (12-methyl-tetradecanoyl, anteiso-C15) + L-serine => CMP + H+ + Phosphatidylserine (12-methyl-tetradecanoyl, anteiso-C15)  (cytosol)
   Genes: ICU_RS17160 or WP_000285428.1 or ICU_RS15375 or WP_000483167.1 or WP_033658029.1 or ICU_RS19250

88. anteisopentadecanoyl-phosphatidylserine decarboxylase, EC 4.1.1.65
   H+ + Phosphatidylserine (12-methyl-tetradecanoyl, anteiso-C15) => CO2 + Phosphatidylethanolamine (12-methyl-tetradecanoyl, anteiso-C15)  (cytosol)
   Genes: WP_001254981.1 or ICU_RS05355

89. anteisoheptadecanoyl-glycerol-3-phosphate O-acyltransferase, EC 2.3.1.15
   fa12coa,Anteiso-C17:0 CoA Anteisoheptadecanoyl-CoA + Glycerol 3-phosphate => 1-anteisoheptadecanoyl-sn-glycerol 3-phosphate (14-methyl-hexadecanoyl, anteiso-C17) + CoA  (cytosol)
   Genes: (WP_000610881.1 or WP_000587637.1) or (ICU_RS08880 and ICU_RS07765)

90. anteisoheptadecanoyl-1-acylglycerol-3-phosphate O-acyltransferase, EC 2.3.1.51
   1-anteisoheptadecanoyl-sn-glycerol 3-phosphate (14-methyl-hexadecanoyl, anteiso-C17) + fa12coa,Anteiso-C17:0 CoA Anteisoheptadecanoyl-CoA => CoA + 1,2-dianteisoheptadecanoyl-sn-glycerol 3-phosphate (14-methyl-hexadecanoyl, anteiso-C17)  (cytosol)
   Genes: WP_000277784.1 or ICU_RS22745 or ICU_RS13955 or WP_000616599.1

91. anteisoheptadecanoyl-phosphatidate cytidylyltransferase, EC 2.7.7.41
   CTP + H+ + 1,2-dianteisoheptadecanoyl-sn-glycerol 3-phosphate (14-methyl-hexadecanoyl, anteiso-C17) => CDP-1,2-dianteisoheptadecanoylglycerol (14-methyl-hexadecanoyl, anteiso-C17) + Diphosphate  (cytosol)
   Genes: ICU_RS07920 or WP_000813587.1

92. anteisoheptadecanoyl-CDPdiacylglycerolsn-glycerol-3-phosphate 3-phosphatidyltransferase, EC 2.7.8.5
   CDP-1,2-dianteisoheptadecanoylglycerol (14-methyl-hexadecanoyl, anteiso-C17) + Glycerol 3-phosphate => CMP + H+ + Phosphatidylglycerophosphate (14-methyl-hexadecanoyl, anteiso-C17)  (cytosol)
   Genes: ICU_RS08130 or WP_001052966.1

93. anteisoheptadecanoyl-Phosphatidylglycerophosphate phosphohydrolase, EC 3.1.3.27
   H2O + Phosphatidylglycerophosphate (14-methyl-hexadecanoyl, anteiso-C17) => Phosphatidylglycerol (14-methyl-hexadecanoyl, anteiso-C17) + phosphate  (cytosol)
   Genes: WP_000665103.1 or (ICU_RS17820 or ICU_RS13695 or ICU_RS03420)

94. anteisoheptadecanoyl-CDPdiacylglycerol-serine O-phosphatidyltransferase, EC 2.7.8.8
   CDP-1,2-dianteisoheptadecanoylglycerol (14-methyl-hexadecanoyl, anteiso-C17) + L-serine => CMP + H+ + Phosphatidylserine (14-methyl-hexadecanoyl, anteiso-C17)  (cytosol)
   Genes: ICU_RS19250 or ICU_RS15375 or WP_000483167.1 or WP_033658029.1 or WP_000285428.1 or ICU_RS17160

95. anteisoheptadecanoyl-phosphatidylserine decarboxylase, EC 4.1.1.65
   H+ + Phosphatidylserine (14-methyl-hexadecanoyl, anteiso-C17) => CO2 + Phosphatidylethanolamine (14-methyl-hexadecanoyl, anteiso-C17)  (cytosol)
   Genes: ICU_RS05355 or WP_001254981.1

96. anteisoheptadecanoyl-phosphatidic acid phosphatase, EC 3.1.3.4
   H2O + 1,2-dianteisoheptadecanoyl-sn-glycerol 3-phosphate (14-methyl-hexadecanoyl, anteiso-C17) => 1,2-Dianteisoheptadecanoyl-sn-glycerol + phosphate  (cytosol)

97. anteisoheptadecanoyl-UDP-glucosyltransferase (monoglucosyl)
   1,2-Dianteisoheptadecanoyl-sn-glycerol + UDPglucose <=> H+ + Monoglucosyl-1,2 dianteisoheptadecanoylglycerol + UDP  (cytosol)
   Genes: ICU_RS21435

98. anteisoheptadecanoyl-UDP-glucosyltransferase (diglucosyl)
   Monoglucosyl-1,2 dianteisoheptadecanoylglycerol + UDPglucose <=> Diglucosyl-1,2 dianteisoheptadecanoylglycerol + H+ + UDP  (cytosol)
   Genes: ICU_RS21435

99. anteisoheptadecanoyl-Diacylglycerol kinase, EC 2.7.1.107
   1,2-Dianteisoheptadecanoyl-sn-glycerol + ATP => ADP + H+ + 1,2-dianteisoheptadecanoyl-sn-glycerol 3-phosphate (14-methyl-hexadecanoyl, anteiso-C17)  (cytosol)
   Genes: WP_000977669.1 or WP_000715470.1 or ICU_RS05535 or WP_000085759.1